Gut microbiome atlas model msp_0603c: Glycolysis / Gluconeogenesis
Organism: Selenomonas artemidis (metagenomic species pangenome msp_0603c)
20 reactions.
The model file names no subsystems; reactions are grouped by the subsystem or pathway that their identifiers have in BiGG, VMH, KEGG or MetaCyc, so a group may be only a fragment of its pathway.

reaction | equation | compartment | EC | gene rule | PMID
ATP:oxaloacetate carboxy-lyase (transphosphorylating) | ATP + Oxaloacetate + H+ → ADP + CO2 + Phosphoenolpyruvate | cytosol | 4.1.1.49 | - | -
ATP:pyruvate O2-phosphotransferase | ADP + Phosphoenolpyruvate → ATP + Pyruvate | cytosol | 2.7.1.40 | - | -
pyruvate:thiamin diphosphate acetaldehydetransferase | Pyruvate + TPP + H+ → CO2 + 2-Hydroxyethyl-ThPP | cytosol | 1.2.4.1, 2.2.1.6, 4.1.1.1 | - | -
(S)-Lactate:NAD+ oxidoreductase | NADH + Pyruvate + H+ → NAD + L-Lactate | cytosol | 1.1.1.27 | - | -
pyruvate:ferredoxin 2-oxidoreductase (CoA-acetylating) | CoA + Pyruvate + 2 Oxidizedferredoxin → CO2 + Acetyl-CoA + 2 H+ + 2 Reducedferredoxin | cytosol | 1.2.7.1 | - | -
acetyl-CoA:enzyme N6-(dihydrolipoyl)lysine S-acetyltransferase | Acetyl-CoA + Dihydrolipoamide ⇌ CoA + S-Acetyldihydrolipoamide | cytosol | 2.3.1.12 | - | -
2-Phospho-D-glycerate hydro-lyase | 2-Phospho-D-glycerate ⇌ H2O + Phosphoenolpyruvate | cytosol | 4.2.1.11 | - | -
Acetaldehyde:NAD+ oxidoreductase | H2O + NAD + Acetaldehyde → NADH + Acetate + 2 H+ | cytosol | 1.2.1.3, 1.2.1.5 | - | -
alpha-D-Glucose 1-phosphate 1,6-phosphomutase | Glucose-1-phosphate ⇌ D-glucose-6-phosphate | cytosol | 5.4.2.2, 5.4.2.5 | - | -
alpha-D-Glucose 6-phosphate ketol-isomerase | D-glucose-6-phosphate ⇌ beta-D-Glucose 6-phosphate | cytosol | 5.1.3.15, 5.3.1.9 | - | -
beta-D-Glucose 6-phosphate ketol-isomerase | beta-D-Glucose 6-phosphate ⇌ D-fructose-6-phosphate | cytosol | 5.3.1.9 | - | -
D-Glyceraldehyde-3-phosphate ketol-isomerase | Glyceraldehyde3-phosphate ⇌ Glycerone-phosphate | cytosol | 5.3.1.1 | - | -
D-Glyceraldehyde-3-phosphate:NAD+ oxidoreductase(phosphorylating) | NAD + Phosphate + Glyceraldehyde3-phosphate ⇌ NADH + 1,3-Bisphospho-D-glycerate | cytosol | 1.2.1.12, 1.2.1.13, 1.2.1.59 | - | -
ATP:3-phospho-D-glycerate 1-phosphotransferase | ADP + 1,3-Bisphospho-D-glycerate → ATP + H+ + 3-Phosphoglycerate | cytosol | 2.7.2.3 | - | -
2-Phospho-D-glycerate 2,3-phosphomutase | 2-Phospho-D-glycerate ⇌ 3-Phosphoglycerate | cytosol | 5.4.2.1, 5.4.2.4 | - | -
alpha-D-Glucose 1-epimerase | D-Glucose ⇌ beta-D-Glucose | cytosol | 5.1.3.3 | - | -
ATP:D-glucose 6-phosphotransferase | ATP + beta-D-Glucose → ADP + beta-D-Glucose 6-phosphate | cytosol | 2.7.1.1, 2.7.1.2 | - | -
Arbutin 6-phosphate glucohydrolase | H2O + Arbutin-6P → Quinol + beta-D-Glucose 6-phosphate | cytosol | 3.2.1.86 | - | -
Salicin 6-phosphate glucohydrolase | H2O + Salicin-6P → beta-D-Glucose 6-phosphate + Saligenin | cytosol | 3.2.1.86 | - | -
Protein-N(pai)-phosphohistidine:sugar N(pai)-phosphotransferase | D-Glucose + H+ + Protein N-pros-phosphohistidine → D-glucose-6-phosphate + Protein histidine | cytosol | 2.7.1.69 | - | -